L_lactis_310 (DriesClose/Validation-PaRMMoSaHN): ubiquinol-7 biosynthesis (eukaryotic)
Organism: an organism or community that the file does not name
4 reactions and 1 gene.

1. rxn03391, EC 2.1.1.201
   S-Adenosyl-L-methionine + 2-Hexaprenyl-6-methoxy-1,4-benzoquinone → H+ + S-Adenosyl-homocysteine + 2-Hexaprenyl-3-methyl-6-methoxy-1,4-benzoquinone  (cytosol)
   Genes: MAHDIM_09405
   KEGG R04983; MetaNetX MNXR109269

2. rxn03397_c0, EC 2.1.1.201
   S-Adenosyl-L-methionine + 2-Octaprenyl-6-methoxy-1,4-benzoquinone → H+ + S-Adenosyl-homocysteine + 2-Octaprenyl-3-methyl-6-methoxy-1,4-benzoquinone  (cytosol)
   Genes: MAHDIM_09405
   KEGG R04990; MetaNetX MNXR105158

3. 2-Octaprenyl-6-methoxy-benzoquinol methylase, EC 2.1.1.201
   S-Adenosyl-L-methionine + 2-Octaprenyl-6-methoxy-1,4-benzoquinol → H+ + S-Adenosyl-homocysteine + 2-Octaprenyl3-methyl-6-methoxy- 1,4-benzoquinol  (cytosol)
   Genes: MAHDIM_09405

4. R08774, EC 2.1.1.201
   S-Adenosyl-L-methionine + 2-Polyprenyl-6-methoxy-1,4-benzoquinone → H+ + S-Adenosyl-homocysteine + 2-Polyprenyl-3-methyl-6-methoxy-1,4-benzoquinone  (cytosol)
   Genes: MAHDIM_09405